A KEGG organism pathway
Organism: Burkholderia mallei FMH 23344 (Prokaryotes > Bacteria > Betaproteobacteria > Burkholderia)
The steps and any description are KEGG's general ones. This genome's genes are matched to them by orthology.

[Reaction sequence 1 (genes listed for only part of it)]
Step 1: L-Glutamate => 4-Aminobutanoate. Reaction R00261. No gene is listed for this step.
Step 2: 4-Aminobutanoate <=> Succinate semialdehyde. 4-Aminobutanoate + 2-Oxoglutarate <=> Succinate semialdehyde + L-Glutamate (R01648, EC 2.6.1.19). Catalysed by 4-aminobutyrate aminotransferase: gabT (DM51_3191).
Step 3: Succinate semialdehyde => Succinate. Succinate semialdehyde + NAD+ + H2O <=> Succinate + NADH + H+ (R00713, EC 1.2.1.16). Catalysed by succinate-semialdehyde dehydrogenase / glutarate-semialdehyde dehydrogenase: gabD (DM51_3192). Alternatively: Succinate semialdehyde + NADP+ + H2O <=> Succinate + NADPH + H+ (R00714, EC 1.2.1.16, 1.2.1.79). Catalysed by succinate-semialdehyde dehydrogenase / glutarate-semialdehyde dehydrogenase: gabD.

[Further reactions]
  L-Glutamate <=> Ammonia + 2-Oxoglutarate. L-Glutamate + NAD+ + H2O <=> 2-Oxoglutarate + Ammonia + NADH + H+ (R00243, EC 1.4.1.3). Catalysed by glutamate dehydrogenase (NAD(P)+): DM51_2076.
  L-Glutamate <=> Ammonia + 2-Oxoglutarate. L-Glutamate + NADP+ + H2O <=> 2-Oxoglutarate + Ammonia + NADPH + H+ (R00248, EC 1.4.1.13, 1.4.1.3). Catalysed by glutamate dehydrogenase (NAD(P)+): DM51_2076; glutamate synthase (NADPH) large chain: DM51_2365; glutamate synthase (NADPH) small chain: gltD (DM51_2364).
  L-Glutamine + 2-Oxoglutarate => L-Glutamate. 2 L-Glutamate + NADP+ <=> L-Glutamine + 2-Oxoglutarate + NADPH + H+ (R00114, EC 1.4.1.13). Catalysed by glutamate synthase (NADPH) large chain: DM51_2365; glutamate synthase (NADPH) small chain: gltD.
  L-Glutamate => L-Glutamine. ATP + L-Glutamate + Ammonia <=> ADP + Orthophosphate + L-Glutamine (R00253, EC 6.3.1.2). Catalysed by glutamine synthetase: DM51_431, glnA (DM51_1430).
  L-Glutamine => Ammonia + L-Glutamate. L-Glutamine + H2O <=> L-Glutamate + Ammonia (R00256, EC 3.5.1.2, 6.3.5.5). Catalysed by glutaminase: glsA (DM51_4509); carbamoyl-phosphate synthase large subunit: carB (DM51_539); carbamoyl-phosphate synthase small subunit: carA (DM51_537).
  L-Glutamine => Carbamoyl phosphate. 2 ATP + L-Glutamine + HCO3- + H2O <=> 2 ADP + Orthophosphate + L-Glutamate + Carbamoyl phosphate (R00575, EC 6.3.5.5). Catalysed by carbamoyl-phosphate synthase large subunit: carB; carbamoyl-phosphate synthase small subunit: carA.
  L-Glutamine => D-Glucosamine 6-phosphate. L-Glutamine + D-Fructose 6-phosphate <=> L-Glutamate + D-Glucosamine 6-phosphate (R00768, EC 2.6.1.16). Catalysed by glutamine---fructose-6-phosphate transaminase (isomerizing): DM51_2766, glmS (DM51_2662), glmS (DM51_2968).
  L-Glutamine => 5-Phosphoribosylamine. 5-Phosphoribosylamine + Diphosphate + L-Glutamate <=> L-Glutamine + 5-Phospho-alpha-D-ribose 1-diphosphate + H2O (R01072, EC 2.4.2.14). Catalysed by amidophosphoribosyltransferase: purF (DM51_3409).
  (S)-1-Pyrroline-5-carboxylate <=> L-Glutamate. (S)-1-Pyrroline-5-carboxylate + NAD+ + 2 H2O <=> L-Glutamate + NADH + H+ (R00707, EC 1.2.1.88). Catalysed by RHH-type transcriptional regulator, proline utilization regulon repressor / proline dehydrogenase / delta 1-pyrroline-5-carboxylate dehydrogenase: DM51_2576.
  (S)-1-Pyrroline-5-carboxylate <=> L-Glutamate. (S)-1-Pyrroline-5-carboxylate + NADP+ + 2 H2O <=> L-Glutamate + NADPH + H+ (R00708, EC 1.2.1.88). Catalysed by RHH-type transcriptional regulator, proline utilization regulon repressor / proline dehydrogenase / delta 1-pyrroline-5-carboxylate dehydrogenase: DM51_2576.
  L-Alanine <=> Pyruvate. L-Alanine + 2-Oxoglutarate <=> Pyruvate + L-Glutamate (R00258, EC 2.6.1.2). Catalysed by alanine-synthesizing transaminase: DM51_1099.
  L-Aspartate => Oxaloacetate. L-Aspartate + H2O + Oxygen <=> Oxaloacetate + Ammonia + Hydrogen peroxide (R00357, EC 1.4.3.16). Catalysed by L-aspartate oxidase: nadB (DM51_1879).
  L-Asparagine => L-Aspartate. L-Asparagine + H2O <=> L-Aspartate + Ammonia (R00485, EC 3.5.1.1). Catalysed by L-asparaginase: DM51_1125; L-asparaginase / beta-aspartyl-peptidase: DM51_4654.
  L-Aspartate <=> L-Asparagine. ATP + L-Aspartate + L-Glutamine + H2O <=> AMP + Diphosphate + L-Asparagine + L-Glutamate (R00578, EC 6.3.5.4). Catalysed by asparagine synthase (glutamine-hydrolysing): asnB (DM51_37), asnB (DM51_3609), asnB (DM51_4824).
  L-Aspartate => N6-(1,2-Dicarboxyethyl)-AMP. GTP + IMP + L-Aspartate <=> GDP + Orthophosphate + N6-(1,2-Dicarboxyethyl)-AMP (R01135, EC 6.3.4.4). Catalysed by adenylosuccinate synthase: purA (DM51_1052).
  N6-(1,2-Dicarboxyethyl)-AMP => Fumarate. N6-(1,2-Dicarboxyethyl)-AMP <=> Fumarate + AMP (R01083, EC 4.3.2.2). Catalysed by adenylosuccinate lyase: purB (DM51_2079).
  L-Aspartate => N-Carbamoyl-L-aspartate. Carbamoyl phosphate + L-Aspartate <=> Orthophosphate + N-Carbamoyl-L-aspartate (R01397, EC 2.1.3.2). Catalysed by aspartate carbamoyltransferase catalytic subunit: pyrB (DM51_1664).
  L-Aspartate => N-(L-Arginino)succinate. ATP + L-Citrulline + L-Aspartate <=> AMP + Diphosphate + N-(L-Arginino)succinate (R01954, EC 6.3.4.5). Catalysed by argininosuccinate synthase: argG (DM51_2954).
  N-(L-Arginino)succinate => Fumarate. N-(L-Arginino)succinate <=> Fumarate + L-Arginine (R01086, EC 4.3.2.1). Catalysed by argininosuccinate lyase: argH (DM51_488), DM51_1316.

The pathway described above: Alanine, aspartate and glutamate metabolism - Burkholderia mallei FMH 23344
KEGG pathway bmaf00250
Class: Metabolism > Amino acid metabolism
